# Biosynthesis of cofactors - Pseudohalocynthiibacter aestuariivivens (part 1 of 2)
KEGG pathway paed01240
Organism: Pseudohalocynthiibacter aestuariivivens (Prokaryotes > Bacteria > Alphaproteobacteria > Pseudohalocynthiibacter)
The steps and any description are KEGG's general ones. This genome's genes are matched to them by orthology.
Class: Pathway map

## Cobalamin biosynthesis, cobyrinate a,c-diamide => cobalamin (module M00122, complete in this genome)
1) Cob(II)yrinate a,c diamide => Adenosyl cobyrinate a,c diamide. 2 ATP + 2 Cob(II)yrinate a,c diamide + [Reduced NADPH---hemoprotein reductase] <=> 2 Triphosphate + 2 Adenosyl cobyrinate a,c diamide + [Oxidized NADPH---hemoprotein reductase] (R12184, EC 2.5.1.17). Catalysed by cob(I)alamin adenosyltransferase: G5B38_16495; cob(I)alamin adenosyltransferase: cobO (G5B38_16105).
2) Adenosyl cobyrinate a,c diamide => Adenosyl cobyrinate hexaamide. Adenosyl cobyrinate a,c diamide + 4 L-Glutamine + 4 ATP + 4 H2O <=> Adenosyl cobyrinate hexaamide + 4 L-Glutamate + 4 Orthophosphate + 4 ADP (R05225, EC 6.3.5.10). Catalysed by adenosylcobyric acid synthase: G5B38_07515.
3) Adenosyl cobyrinate hexaamide => Adenosyl cobinamide. ATP + Adenosyl cobyrinate hexaamide + (R)-1-Aminopropan-2-ol <=> ADP + Orthophosphate + Adenosyl cobinamide (R07302, EC 6.3.1.10). Catalysed by adenosylcobinamide-phosphate synthase: G5B38_16170.
4) Adenosyl cobinamide => Adenosyl cobinamide phosphate. Adenosyl cobinamide + ATP <=> Adenosyl cobinamide phosphate + ADP (R05221, EC 2.7.1.156). Catalysed by adenosylcobinamide kinase / adenosylcobinamide-phosphate guanylyltransferase: cobU (G5B38_13320). Alternatively: Adenosyl cobinamide + GTP <=> Adenosyl cobinamide phosphate + GDP (R06558, EC 2.7.1.156). Catalysed by adenosylcobinamide kinase / adenosylcobinamide-phosphate guanylyltransferase: cobU.
* Alternative to steps 3-4: Adenosyl cobyrinate hexaamide => Adenosyl cobinamide phosphate. Adenosyl cobyrinate hexaamide + D-1-Aminopropan-2-ol O-phosphate + ATP <=> Adenosyl cobinamide phosphate + ADP + Orthophosphate (R06529, EC 6.3.1.10). Catalysed by adenosylcobinamide-phosphate synthase: G5B38_16170.
5) Adenosyl cobinamide phosphate => Adenosine-GDP-cobinamide. Adenosyl cobinamide phosphate + GTP <=> Adenosine-GDP-cobinamide + Diphosphate (R05222, EC 2.7.7.62). Catalysed by adenosylcobinamide kinase / adenosylcobinamide-phosphate guanylyltransferase: cobU.
6) New starting compound: Dimethylbenzimidazole => N1-(5-Phospho-alpha-D-ribosyl)-5,6-dimethylbenzimidazole. Nicotinate D-ribonucleotide + Dimethylbenzimidazole <=> Nicotinate + N1-(5-Phospho-alpha-D-ribosyl)-5,6-dimethylbenzimidazole + H+ (R04148, EC 2.4.2.21). Catalysed by nicotinate-nucleotide--dimethylbenzimidazole phosphoribosyltransferase: cobT (G5B38_18085).
7) N1-(5-Phospho-alpha-D-ribosyl)-5,6-dimethylbenzimidazole => alpha-Ribazole. N1-(5-Phospho-alpha-D-ribosyl)-5,6-dimethylbenzimidazole + H2O <=> alpha-Ribazole + Orthophosphate (R04594, EC 3.1.3.73). Catalysed by alpha-ribazole phosphatase: G5B38_13325.
8) Adenosine-GDP-cobinamide + alpha-Ribazole => Cobamide coenzyme. Cobamide coenzyme + GMP <=> Adenosine-GDP-cobinamide + alpha-Ribazole (R05223, EC 2.7.8.26). Catalysed by adenosylcobinamide-GDP ribazoletransferase: G5B38_18080.

## Pyrimidine ribonucleotide biosynthesis, UMP => UDP/UTP,CDP/CTP (module M00052, complete in this genome)
1) UMP <=> UDP. ATP + UMP <=> ADP + UDP (R00158, EC 2.7.4.22). Catalysed by uridylate kinase: G5B38_01770.
2) UDP <=> UTP. ATP + UDP <=> ADP + UTP (R00156, EC 2.7.4.6). Catalysed by nucleoside-diphosphate kinase: ndk (G5B38_01645).
3) UTP => CTP. ATP + UTP + Ammonia <=> ADP + Orthophosphate + CTP (R00571, EC 6.3.4.2). Catalysed by CTP synthase: G5B38_17865. Alternatively: ATP + UTP + L-Glutamine + H2O <=> ADP + Orthophosphate + CTP + L-Glutamate (R00573, EC 6.3.4.2). Catalysed by CTP synthase: G5B38_17865.
4) CTP <=> CDP. ATP + CDP <=> ADP + CTP (R00570, EC 2.7.4.6). Catalysed by nucleoside-diphosphate kinase: ndk.

## Coenzyme A biosynthesis, pantothenate => CoA (module M00120, complete in this genome)
1) Pantothenate => D-4'-Phosphopantothenate. ATP + Pantothenate <=> ADP + D-4'-Phosphopantothenate (R03018, EC 2.7.1.33). Catalysed by type III pantothenate kinase: G5B38_00585.
2) D-4'-Phosphopantothenate => (R)-4'-Phosphopantothenoyl-L-cysteine. CTP + D-4'-Phosphopantothenate + L-Cysteine <=> CMP + Diphosphate + (R)-4'-Phosphopantothenoyl-L-cysteine (R04231, EC 6.3.2.5). Catalysed by phosphopantothenoylcysteine decarboxylase / phosphopantothenate---cysteine ligase: coaBC (G5B38_13305).
3) (R)-4'-Phosphopantothenoyl-L-cysteine => Pantetheine 4'-phosphate. (R)-4'-Phosphopantothenoyl-L-cysteine <=> Pantetheine 4'-phosphate + CO2 (R03269, EC 4.1.1.36). Catalysed by phosphopantothenoylcysteine decarboxylase / phosphopantothenate---cysteine ligase: coaBC.
4) Pantetheine 4'-phosphate => Dephospho-CoA. ATP + Pantetheine 4'-phosphate <=> Diphosphate + Dephospho-CoA (R03035, EC 2.7.7.3). Catalysed by pantetheine-phosphate adenylyltransferase: coaD (G5B38_03145).
5) Dephospho-CoA => CoA. ATP + Dephospho-CoA <=> ADP + CoA (R00130, EC 2.7.1.24). Catalysed by dephospho-CoA kinase: coaE (G5B38_11850).

## Molybdenum cofactor biosynthesis, GTP => molybdenum cofactor (module M00880, complete in this genome)
1) GTP => (8S)-3',8-Cyclo-7,8-dihydroguanosine 5'-triphosphate. GTP + S-Adenosyl-L-methionine + Reduced acceptor <=> (8S)-3',8-Cyclo-7,8-dihydroguanosine 5'-triphosphate + 5'-Deoxyadenosine + L-Methionine + Acceptor (R09394, EC 4.1.99.22). Catalysed by GTP 3',8-cyclase: moaA (G5B38_00350).
2) (8S)-3',8-Cyclo-7,8-dihydroguanosine 5'-triphosphate => Precursor Z. (8S)-3',8-Cyclo-7,8-dihydroguanosine 5'-triphosphate + H2O <=> Precursor Z + Diphosphate (R11372, EC 4.6.1.17). Catalysed by cyclic pyranopterin monophosphate synthase: moaC (G5B38_00770).
3) Precursor Z => Molybdopterin. Precursor Z + 2 Thiocarboxy-[sulfur-carrier protein] <=> Molybdopterin + 2 Sulfur-carrier protein (R09395, EC 2.8.1.12). Catalysed by molybdopterin synthase catalytic subunit: G5B38_08985.
4) Molybdopterin => Adenylated molybdopterin. ATP + Molybdopterin <=> Diphosphate + Adenylated molybdopterin (R09726, EC 2.7.7.75). Catalysed by molybdopterin adenylyltransferase: moaB (G5B38_13255).
5) Adenylated molybdopterin => Molybdoenzyme molybdenum cofactor. Adenylated molybdopterin + Molybdate <=> Molybdoenzyme molybdenum cofactor + AMP + H2O (R09735, EC 2.10.1.1). Catalysed by molybdopterin molybdotransferase: G5B38_00765, G5B38_15940, G5B38_17590.

## Adenine ribonucleotide biosynthesis, IMP => ADP,ATP (module M00049, complete in this genome)
1) IMP => N6-(1,2-Dicarboxyethyl)-AMP. GTP + IMP + L-Aspartate <=> GDP + Orthophosphate + N6-(1,2-Dicarboxyethyl)-AMP (R01135, EC 6.3.4.4). Catalysed by adenylosuccinate synthase: G5B38_17880.
2) N6-(1,2-Dicarboxyethyl)-AMP => AMP. N6-(1,2-Dicarboxyethyl)-AMP <=> Fumarate + AMP (R01083, EC 4.3.2.2). Catalysed by adenylosuccinate lyase: G5B38_07235.
3) AMP => ADP. ATP + AMP <=> 2 ADP (R00127, EC 2.7.4.3). Catalysed by adenylate kinase: G5B38_16775.
4) ADP => ATP. ATP + NDP <=> ADP + Nucleoside triphosphate (R00331, EC 2.7.4.6). Catalysed by nucleoside-diphosphate kinase: ndk.

## C1-unit interconversion, prokaryotes (module M00140, complete in this genome)
1) Tetrahydrofolate => 5,10-Methylenetetrahydrofolate. 5,10-Methylenetetrahydrofolate + Glycine + H2O <=> Tetrahydrofolate + L-Serine (R00945, EC 2.1.2.1). Catalysed by glycine hydroxymethyltransferase: G5B38_03955, G5B38_06145.
2) 5,10-Methylenetetrahydrofolate <=> 5,10-Methenyltetrahydrofolate. 5,10-Methylenetetrahydrofolate + NADP+ <=> 5,10-Methenyltetrahydrofolate + NADPH (R01220, EC 1.5.1.5). Catalysed by methylenetetrahydrofolate dehydrogenase (NADP+) / methenyltetrahydrofolate cyclohydrolase: folD (G5B38_15165).
3) 5,10-Methenyltetrahydrofolate <=> 10-Formyltetrahydrofolate. 5,10-Methenyltetrahydrofolate + H2O <=> 10-Formyltetrahydrofolate + H+ (R01655, EC 3.5.4.9). Catalysed by methylenetetrahydrofolate dehydrogenase (NADP+) / methenyltetrahydrofolate cyclohydrolase: folD.
4) 10-Formyltetrahydrofolate => Tetrahydrofolate. Tetrahydrofolate + Formate + ATP <=> ADP + Orthophosphate + 10-Formyltetrahydrofolate (R00943, EC 6.3.4.3). Catalysed by formate--tetrahydrofolate ligase: G5B38_15155.

## Lipoic acid biosynthesis, plants and bacteria, octanoyl-ACP => dihydrolipoyl-E2/H (module M00881, complete in this genome)
1) Octanoyl-[acp] => [Lipoyl-carrier protein E2]-N6-octanoyl-L-lysine. Octanoyl-[acp] + Lipoyl-carrier protein E2 <=> [Lipoyl-carrier protein E2]-N6-octanoyl-L-lysine + Acyl-carrier protein (R12427, EC 2.3.1.181). Catalysed by lipoyl(octanoyl) transferase: lipB (G5B38_13685).
2) [Lipoyl-carrier protein E2]-N6-octanoyl-L-lysine => Enzyme N6-(dihydrolipoyl)lysine. [Lipoyl-carrier protein E2]-N6-octanoyl-L-lysine + [Fe-S] cluster scaffold protein carrying a [4Fe-4S]2+ cluster + 2 S-Adenosyl-L-methionine + 2 Reduced [2Fe-2S] ferredoxin + 8 H+ <=> Enzyme N6-(dihydrolipoyl)lysine + [Fe-S] cluster scaffold protein + 2 Hydrogen sulfide + 4 Fe2+ + 2 L-Methionine + 2 5'-Deoxyadenosine + 2 Oxidized [2Fe-2S] ferredoxin (R12423, EC 2.8.1.8). Catalysed by lipoyl synthase: lipA (G5B38_02020).
3) From the substrate of step 1: Octanoyl-[acp] => [Glycine cleavage system H]-N6-octanoyl-L-lysine. Octanoyl-[acp] + Glycine cleavage system H <=> [Glycine cleavage system H]-N6-octanoyl-L-lysine + Acyl-carrier protein (R12428, EC 2.3.1.181). Catalysed by lipoyl(octanoyl) transferase: lipB.
4) [Glycine cleavage system H]-N6-octanoyl-L-lysine => Dihydrolipoylprotein. [Glycine cleavage system H]-N6-octanoyl-L-lysine + [Fe-S] cluster scaffold protein carrying a [4Fe-4S]2+ cluster + 2 S-Adenosyl-L-methionine + 2 Reduced [2Fe-2S] ferredoxin + 8 H+ <=> Dihydrolipoylprotein + [Fe-S] cluster scaffold protein + 2 Hydrogen sulfide + 4 Fe2+ + 2 L-Methionine + 2 5'-Deoxyadenosine + 2 Oxidized [2Fe-2S] ferredoxin (R12424, EC 2.8.1.8). Catalysed by lipoyl synthase: lipA.

## Glutathione biosynthesis, glutamate => glutathione (module M00118, complete in this genome)
1) L-Glutamate => gamma-L-Glutamyl-L-cysteine. ATP + L-Glutamate + L-Cysteine <=> ADP + Orthophosphate + gamma-L-Glutamyl-L-cysteine (R00894, EC 6.3.2.2). Catalysed by glutamate---cysteine ligase: G5B38_09815.
2) gamma-L-Glutamyl-L-cysteine => Glutathione. ATP + gamma-L-Glutamyl-L-cysteine + Glycine <=> ADP + Orthophosphate + Glutathione (R00497, EC 6.3.2.3). Catalysed by glutathione synthase: gshB (G5B38_13345).

## Cobalamin biosynthesis, anaerobic, uroporphyrinogen III => sirohydrochlorin => cobyrinate a,c-diamide (module M00924, partly present)
1) Uroporphyrinogen III => Precorrin 2. 2 S-Adenosyl-L-methionine + Uroporphyrinogen III <=> 2 S-Adenosyl-L-homocysteine + Precorrin 2 (R03194, EC 2.1.1.107). Catalysed by uroporphyrin-III C-methyltransferase / precorrin-2 dehydrogenase / sirohydrochlorin ferrochelatase: G5B38_02720; uroporphyrin-III C-methyltransferase: cobA (G5B38_10635).
2) Precorrin 2 => Sirohydrochlorin. Precorrin 2 + NAD+ <=> Sirohydrochlorin + NADH + H+ (R03947, EC 1.3.1.76). Catalysed by uroporphyrin-III C-methyltransferase / precorrin-2 dehydrogenase / sirohydrochlorin ferrochelatase: G5B38_02720.
3) Sirohydrochlorin => Cobalt-sirohydrochlorin. Sirohydrochlorin + Cobalt ion <=> Cobalt-sirohydrochlorin + 2 H+ (R05807, EC 4.99.1.3). Catalysed by sirohydrochlorin cobaltochelatase: G5B38_16185.
4) Cobalt-sirohydrochlorin => Cobalt-factor III. Cobalt-sirohydrochlorin + S-Adenosyl-L-methionine <=> Cobalt-factor III + S-Adenosyl-L-homocysteine (R05808, EC 2.1.1.151). Catalysed by precorrin-2/cobalt-factor-2 C20-methyltransferase: cobI (G5B38_16200).
5) Cobalt-factor III => Cobalt-precorrin 4. S-Adenosyl-L-methionine + Cobalt-factor III + Reduced acceptor <=> S-Adenosyl-L-homocysteine + Cobalt-precorrin 4 + Acceptor (R11580, EC 2.1.1.272). Catalysed by cobalt-precorrin 5A hydrolase / cobalt-factor III methyltransferase / precorrin-3B C17-methyltransferase: cobJ (G5B38_16205).
6) Cobalt-precorrin 4 => Cobalt-precorrin 5A. Cobalt-precorrin 4 + S-Adenosyl-L-methionine <=> Cobalt-precorrin 5A + S-Adenosyl-L-homocysteine (R05810, EC 2.1.1.271). Catalysed by precorrin-4/cobalt-precorrin-4 C11-methyltransferase: cobM (G5B38_16210).
7) Cobalt-precorrin 5A => Cobalt-precorrin 5B. Cobalt-precorrin 5A + H2O <=> Cobalt-precorrin 5B + Acetaldehyde (R07772, EC 3.7.1.12). Catalysed by cobalt-precorrin 5A hydrolase / cobalt-factor III methyltransferase / precorrin-3B C17-methyltransferase: cobJ.
8) Cobalt-precorrin 5B => Cobalt-precorrin 6. Cobalt-precorrin 5B + S-Adenosyl-L-methionine <=> Cobalt-precorrin 6 + S-Adenosyl-L-homocysteine (R07773, EC 2.1.1.195). Catalysed by cobalt-precorrin-5B (C1)-methyltransferase: G5B38_10665.
9) Cobalt-precorrin 6 => Cobalt-dihydro-precorrin 6. Cobalt-precorrin 6 + NADH + H+ <=> Cobalt-dihydro-precorrin 6 + NAD+ (R05812, EC 1.3.1.106). Catalysed by precorrin-6A/cobalt-precorrin-6A reductase: G5B38_10660.
10) Cobalt-dihydro-precorrin 6 => Cobalt-precorrin 7. Cobalt-dihydro-precorrin 6 + S-Adenosyl-L-methionine <=> Cobalt-precorrin 7 + S-Adenosyl-L-homocysteine + CO2 (R07774, EC 2.1.1.196). Catalysed by precorrin-6B C5,15-methyltransferase / cobalt-precorrin-6B C5,C15-methyltransferase: cbiE (G5B38_16195).
11) Cobalt-precorrin 7 => Cobalt-precorrin 8. Cobalt-precorrin 7 + S-Adenosyl-L-methionine <=> Cobalt-precorrin 8 + S-Adenosyl-L-homocysteine (R07775, EC 2.1.1.289). Catalysed by precorrin-6B C5,15-methyltransferase / cobalt-precorrin-6B C5,C15-methyltransferase: cbiE.
12) Cobalt-precorrin 8 <=> Cobyrinate (R05814, EC 5.4.99.60). Catalysed by precorrin-8X/cobalt-precorrin-8 methylmutase: G5B38_16190.
13) Cobyrinate => Cob(II)yrinate a,c diamide. Cobyrinate + 2 L-Glutamine + 2 ATP + 2 H2O <=> Cob(II)yrinate a,c diamide + 2 L-Glutamate + 2 ADP + 2 Orthophosphate (R05815, EC 6.3.5.11). Catalysed by cobyrinic acid a,c-diamide synthase: G5B38_10640.

## Heme biosynthesis, plants and bacteria, glutamate => heme (module M00121, partly present)
1) L-Glutamate => L-Glutamyl-tRNA(Glu). tRNA(Glu) + L-Glutamate + ATP <=> L-Glutamyl-tRNA(Glu) + Diphosphate + AMP (R05578, EC 6.1.1.17). Catalysed by glutamyl-tRNA synthetase: G5B38_00750, G5B38_08590.
2) L-Glutamyl-tRNA(Glu) => (S)-4-Amino-5-oxopentanoate. Reaction R04109. No gene is listed for this step.
3) (S)-4-Amino-5-oxopentanoate => 5-Aminolevulinate. 5-Aminolevulinate <=> (S)-4-Amino-5-oxopentanoate (R02272, EC 5.4.3.8). Catalysed by glutamate-1-semialdehyde 2,1-aminomutase: G5B38_02465, G5B38_05320, G5B38_08200.
4) 5-Aminolevulinate => Porphobilinogen. 2 5-Aminolevulinate <=> Porphobilinogen + 2 H2O (R00036, EC 4.2.1.24). Catalysed by porphobilinogen synthase: hemB (G5B38_01115).
5) Porphobilinogen => Hydroxymethylbilane. 4 Porphobilinogen + H2O <=> Hydroxymethylbilane + 4 Ammonia (R00084, EC 2.5.1.61). Catalysed by hydroxymethylbilane synthase: hemC (G5B38_07655).
6) Hydroxymethylbilane => Uroporphyrinogen III. Hydroxymethylbilane <=> Uroporphyrinogen III + H2O (R03165, EC 4.2.1.75). Catalysed by uroporphyrinogen-III synthase: G5B38_07590.
7) Uroporphyrinogen III => Coproporphyrinogen III. Uroporphyrinogen III <=> Coproporphyrinogen III + 4 CO2 (R03197, EC 4.1.1.37). Catalysed by uroporphyrinogen decarboxylase: G5B38_07660.
8) Coproporphyrinogen III => Protoporphyrinogen IX. Coproporphyrinogen III + Oxygen <=> Protoporphyrinogen IX + 2 CO2 + 2 H2O (R03220, EC 1.3.3.3). Catalysed by coproporphyrinogen III oxidase: hemF (G5B38_10440). Alternatively: Coproporphyrinogen III + 2 S-Adenosyl-L-methionine <=> Protoporphyrinogen IX + 2 CO2 + 2 L-Methionine + 2 5'-Deoxyadenosine (R06895, EC 1.3.98.3). Catalysed by oxygen-independent coproporphyrinogen III oxidase: hemN (G5B38_05260), hemN (G5B38_15795).
9) Protoporphyrinogen IX => Protoporphyrin. Protoporphyrinogen IX + 3 Acceptor <=> Protoporphyrin + 3 Reduced acceptor (R12605, EC 1.3.99.-). Catalysed by protoporphyrinogen IX oxidase: G5B38_11835, G5B38_14855.
10) Protoporphyrin => Heme. Protoporphyrin + Fe2+ <=> Heme + 2 H+ (R00310, EC 4.98.1.1). Catalysed by protoporphyrin/coproporphyrin ferrochelatase: G5B38_11670.

## Pimeloyl-ACP biosynthesis, BioC-BioH pathway, malonyl-ACP => pimeloyl-ACP (module M00572, partly present)
1) Malonyl-[acyl-carrier protein] => Malonyl-[acp] methyl ester. Reaction R09543. No gene is listed for this step.
2) Malonyl-[acp] methyl ester => 3-Ketoglutaryl-[acp] methyl ester. Malonyl-[acp] methyl ester + Malonyl-[acyl-carrier protein] <=> 3-Ketoglutaryl-[acp] methyl ester + CO2 + Acyl-carrier protein (R10115, EC 2.3.1.179, 2.3.1.41). Catalysed by 3-oxoacyl-[acyl-carrier-protein] synthase I: G5B38_04510; 3-oxoacyl-[acyl-carrier-protein] synthase II: fabF (G5B38_05635).
3) 3-Ketoglutaryl-[acp] methyl ester => 3-Hydroxyglutaryl-[acp] methyl ester. 3-Ketoglutaryl-[acp] methyl ester + NADPH + H+ <=> 3-Hydroxyglutaryl-[acp] methyl ester + NADP+ (R10116, EC 1.1.1.100). Catalysed by 3-oxoacyl-[acyl-carrier protein] reductase: G5B38_00925, G5B38_02890, fabG (G5B38_05650), G5B38_07145, G5B38_10780, fabG (G5B38_10805), G5B38_12505, fabG (G5B38_12620), G5B38_17470, G5B38_19310.
4) 3-Hydroxyglutaryl-[acp] methyl ester => Enoylglutaryl-[acp] methyl ester. 3-Hydroxyglutaryl-[acp] methyl ester <=> Enoylglutaryl-[acp] methyl ester + H2O (R10117, EC 4.2.1.59). Catalysed by 3-hydroxyacyl-[acyl-carrier-protein] dehydratase: fabZ (G5B38_01810).
5) Enoylglutaryl-[acp] methyl ester => Glutaryl-[acp] methyl ester. Enoylglutaryl-[acp] methyl ester + NADPH + H+ <=> Glutaryl-[acp] methyl ester + NADP+ (R10118, EC 1.3.1.10). Catalysed by enoyl-[acyl-carrier protein] reductase I: fabI (G5B38_00825), G5B38_04505, fabI (G5B38_18955).
6) Glutaryl-[acp] methyl ester => 3-Ketopimeloyl-[acp] methyl ester. Glutaryl-[acp] methyl ester + Malonyl-[acyl-carrier protein] <=> 3-Ketopimeloyl-[acp] methyl ester + CO2 + Acyl-carrier protein (R10119, EC 2.3.1.179, 2.3.1.41). Catalysed by 3-oxoacyl-[acyl-carrier-protein] synthase I: G5B38_04510; 3-oxoacyl-[acyl-carrier-protein] synthase II: fabF.
7) 3-Ketopimeloyl-[acp] methyl ester => 3-Hydroxypimeloyl-[acp] methyl ester. 3-Ketopimeloyl-[acp] methyl ester + NADPH + H+ <=> 3-Hydroxypimeloyl-[acp] methyl ester + NADP+ (R10120, EC 1.1.1.100). Catalysed by 3-oxoacyl-[acyl-carrier protein] reductase: G5B38_00925, G5B38_02890, fabG, G5B38_07145, G5B38_10780, G5B38_12505, G5B38_17470, G5B38_19310.
8) 3-Hydroxypimeloyl-[acp] methyl ester => Enoylpimeloyl-[acp] methyl ester. 3-Hydroxypimeloyl-[acp] methyl ester <=> Enoylpimeloyl-[acp] methyl ester + H2O (R10121, EC 4.2.1.59). Catalysed by 3-hydroxyacyl-[acyl-carrier-protein] dehydratase: fabZ.
9) Enoylpimeloyl-[acp] methyl ester => Pimeloyl-[acyl-carrier protein] methyl ester. Enoylpimeloyl-[acp] methyl ester + NADPH + H+ <=> Pimeloyl-[acyl-carrier protein] methyl ester + NADP+ (R10122, EC 1.3.1.10). Catalysed by enoyl-[acyl-carrier protein] reductase I: fabI, G5B38_04505.
10) Pimeloyl-[acyl-carrier protein] methyl ester => Pimeloyl-[acyl-carrier protein]. Pimeloyl-[acyl-carrier protein] methyl ester + H2O <=> Pimeloyl-[acyl-carrier protein] + Methanol (R09725, EC 3.1.1.85). Catalysed by pimeloyl-[acyl-carrier protein] methyl ester esterase: G5B38_08005.

## Cobalamin biosynthesis, aerobic, uroporphyrinogen III => precorrin 2 => cobyrinate a,c-diamide (module M00925, partly present)
1) Uroporphyrinogen III => Precorrin 2. Reaction R03194 (G5B38_02720, cobA), as in step 1 of module M00924.
2) Precorrin 2 => Precorrin 3A. S-Adenosyl-L-methionine + Precorrin 2 <=> S-Adenosyl-L-homocysteine + Precorrin 3A + H+ (R03948, EC 2.1.1.130). Catalysed by precorrin-2/cobalt-factor-2 C20-methyltransferase: cobI.
3) Precorrin 3A => Precorrin 3B. Reaction R05217. No gene is listed for this step.
4) Precorrin 3B => Precorrin 4. S-Adenosyl-L-methionine + Precorrin 3B <=> S-Adenosyl-L-homocysteine + Precorrin 4 (R05180, EC 2.1.1.131). Catalysed by cobalt-precorrin 5A hydrolase / cobalt-factor III methyltransferase / precorrin-3B C17-methyltransferase: cobJ.
5) Precorrin 4 => Precorrin 5. S-Adenosyl-L-methionine + Precorrin 4 <=> S-Adenosyl-L-homocysteine + Precorrin 5 (R05181, EC 2.1.1.133). Catalysed by precorrin-4/cobalt-precorrin-4 C11-methyltransferase: cobM.
6) Precorrin 5 => Precorrin 6X. Reaction R05219. No gene is listed for this step.
7) Precorrin 6X => Precorrin 6Y. Precorrin 6Y + NADP+ <=> Precorrin 6X + NADPH + H+ (R05150, EC 1.3.1.54). Catalysed by precorrin-6A/cobalt-precorrin-6A reductase: G5B38_10660.
8) Precorrin 6Y => Precorrin 8X. 2 S-Adenosyl-L-methionine + Precorrin 6Y <=> 2 S-Adenosyl-L-homocysteine + Precorrin 8X + CO2 (R05149, EC 2.1.1.132). Catalysed by precorrin-6B C5,15-methyltransferase / cobalt-precorrin-6B C5,C15-methyltransferase: cbiE.
9) Precorrin 8X <=> Hydrogenobyrinate (R05177, EC 5.4.99.61). Catalysed by precorrin-8X/cobalt-precorrin-8 methylmutase: G5B38_16190.
10) Hydrogenobyrinate => Hydrogenobyrinate a,c diamide. Hydrogenobyrinate + 2 L-Glutamine + 2 ATP + 2 H2O <=> Hydrogenobyrinate a,c diamide + 2 Orthophosphate + 2 L-Glutamate + 2 ADP (R05224, EC 6.3.5.9). Catalysed by cobyrinic acid a,c-diamide synthase: G5B38_10640.
11) Hydrogenobyrinate a,c diamide => Cob(II)yrinate a,c diamide. Hydrogenobyrinate a,c diamide + Cobalt ion + ATP + H2O <=> Cob(II)yrinate a,c diamide + Orthophosphate + ADP + H+ (R05227, EC 6.6.1.2). Catalysed by cobaltochelatase CobN: cobN (G5B38_16115); cobaltochelatase CobS: cobS (G5B38_00165); cobaltochelatase CobT: cobT (G5B38_00160).
